A KEGG organism pathway
Organism: Priestia sp. MF3 (Prokaryotes > Bacteria > Bacilli > Priestia)
Genes are placed on KEGG's reference pathway by orthology. The organism may not use every step.
Only part of this genome's gene assignments is listed here.

[Reaction sequence 1 (genes listed for only part of it)]
Step 1: D-Ribulose 5-phosphate + Formaldehyde <=> D-arabino-Hex-3-ulose 6-phosphate (R05338, EC 4.1.2.43). Catalysed by 3-hexulose-6-phosphate synthase: hxlA (ACN5XJ_04570), hxlA (ACN5XJ_07800), hxlA (ACN5XJ_14920).
Step 2: D-arabino-Hex-3-ulose 6-phosphate <=> D-Fructose 6-phosphate (R05339, EC 5.3.1.27). Catalysed by 6-phospho-3-hexuloisomerase: hxlB (ACN5XJ_04565), hxlB (ACN5XJ_14915).
Step 3: D-Fructose 6-phosphate <=> D-Fructose 1,6-bisphosphate. ATP + D-Fructose 6-phosphate <=> ADP + D-Fructose 1,6-bisphosphate (R00756, EC 2.7.1.11). Catalysed by 6-phosphofructokinase 1: pfkA (ACN5XJ_08280), pfkA (ACN5XJ_19785).
Step 4: D-Fructose 1,6-bisphosphate <=> D-Glyceraldehyde 3-phosphate. Reaction R01068.

[Reaction sequence 2 (genes listed for only part of it)]
Step 1: Nitrate <=> Nitrite. Reaction R00791 or R00794 or R00796 or R00798.
Step 2: Nitrite <=> Ammonia. Ammonia + 3 NAD+ + 2 H2O <=> Nitrite + 3 NADH + 3 H+ (R00787, EC 1.7.1.4). Catalysed by nitrite reductase [NAD(P)H] large subunit: nirB (ACN5XJ_04020), nirB (ACN5XJ_05895). Alternatively: Ammonia + 3 NADP+ + 2 H2O <=> Nitrite + 3 NADPH + 3 H+ (R00789, EC 1.7.1.4). Catalysed by nitrite reductase [NAD(P)H] large subunit: nirB.

[Further reactions]
* Acetyl-CoA <=> Malonyl-CoA. ATP + Acetyl-CoA + HCO3- <=> ADP + Orthophosphate + Malonyl-CoA (R00742, EC 6.4.1.2). Catalysed by acetyl-CoA carboxylase carboxyl transferase subunit beta: accD (ACN5XJ_23750).
* Succinate <=> Fumarate. Quinone + Succinate <=> Hydroquinone + Fumarate (R02164, EC 1.3.5.1). Catalysed by succinate dehydrogenase iron-sulfur subunit: sdhB (ACN5XJ_23485).
* Fumarate <=> (S)-Malate. (S)-Malate <=> Fumarate + H2O (R01082, EC 4.2.1.2). Catalysed by fumarate hydratase, class II: fumC (ACN5XJ_11560).
* Phosphoenolpyruvate <=> Oxaloacetate. Orthophosphate + Oxaloacetate <=> H2O + Phosphoenolpyruvate + CO2 (R00345, EC 4.1.1.31). Catalysed by phosphoenolpyruvate carboxylase: ppc (ACN5XJ_04160).
* Pyruvate <=> Oxaloacetate. ATP + Pyruvate + HCO3- <=> ADP + Orthophosphate + Oxaloacetate (R00344, EC 6.4.1.1). Catalysed by pyruvate carboxylase: pyc (ACN5XJ_06970).
* Succinate <=> Succinyl-CoA. ATP + Succinate + CoA <=> ADP + Orthophosphate + Succinyl-CoA (R00405, EC 6.2.1.5). Catalysed by succinyl-CoA synthetase alpha subunit: sucD (ACN5XJ_20865); succinyl-CoA synthetase beta subunit: sucC (ACN5XJ_20870).
* 2-Oxoglutarate <=> Isocitrate. Isocitrate + NADP+ <=> 2-Oxoglutarate + CO2 + NADPH + H+ (R00267, EC 1.1.1.42). Catalysed by isocitrate dehydrogenase: icd (ACN5XJ_23715).
* Oxaloacetate + Acetyl-CoA <=> Citrate. Citrate + CoA <=> Acetyl-CoA + H2O + Oxaloacetate (R00351, EC 2.3.3.5). Catalysed by 2-methylcitrate synthase: citZ (ACN5XJ_23720).
* Isocitrate <=> Oxalosuccinate. Isocitrate + NADP+ <=> Oxalosuccinate + NADPH + H+ (R01899, EC 1.1.1.42). Catalysed by isocitrate dehydrogenase: icd.
* Oxalosuccinate <=> 2-Oxoglutarate. Oxalosuccinate <=> 2-Oxoglutarate + CO2 (R00268, EC 1.1.1.42). Catalysed by isocitrate dehydrogenase: icd.
* 2-Oxoglutarate <=> L-Glutamate. L-Glutamate + NADP+ + H2O <=> 2-Oxoglutarate + Ammonia + NADPH + H+ (R00248, EC 1.4.1.13). Catalysed by glutamate synthase (NADPH) large chain: gltB (ACN5XJ_10370).
* 3-Phospho-D-glyceroyl phosphate <=> D-Glyceraldehyde 3-phosphate. D-Glyceraldehyde 3-phosphate + Orthophosphate + NAD+ <=> 3-Phospho-D-glyceroyl phosphate + NADH + H+ (R01061, EC 1.2.1.12, 1.2.1.59). Catalysed by glyceraldehyde 3-phosphate dehydrogenase (phosphorylating): gap (ACN5XJ_25160); glyceraldehyde-3-phosphate dehydrogenase (NAD(P)+) (phosphorylating): ACN5XJ_23670.
* 3-Phospho-D-glyceroyl phosphate <=> D-Glyceraldehyde 3-phosphate. D-Glyceraldehyde 3-phosphate + Orthophosphate + NADP+ <=> 3-Phospho-D-glyceroyl phosphate + NADPH + H+ (R01063, EC 1.2.1.59). Catalysed by glyceraldehyde-3-phosphate dehydrogenase (NAD(P)+) (phosphorylating): ACN5XJ_23670.
* D-Glyceraldehyde 3-phosphate <=> Glycerone phosphate (R01015, EC 5.3.1.1). Catalysed by triosephosphate isomerase (TIM): tpiA (ACN5XJ_25150).
* D-Ribose 5-phosphate <=> D-Ribulose 5-phosphate (R01056, EC 5.3.1.6). Catalysed by ribose 5-phosphate isomerase A: rpiA (ACN5XJ_05190).
* 5-Aminopentanoate <=> 5-Oxopentanoate. 5-Aminopentanoate + 2-Oxoglutarate <=> 5-Oxopentanoate + L-Glutamate (R02274, EC 2.6.1.48). Catalysed by 4-aminobutyrate aminotransferase / (S)-3-amino-2-methylpropionate transaminase / 5-aminovalerate transaminase: gabT (ACN5XJ_20220).
* Glutarate + 2-Oxoglutarate <=> (S)-2-Hydroxyglutarate + Succinate. Glutarate + 2-Oxoglutarate + Oxygen <=> (S)-2-Hydroxyglutarate + Succinate + CO2 (R12216, EC 1.14.11.64). Catalysed by glutarate dioxygenase: glaH (ACN5XJ_09245).
* (S)-2-Hydroxyglutarate <=> 2-Oxoglutarate. (S)-2-Hydroxyglutarate + Quinone <=> 2-Oxoglutarate + Hydroquinone (R12217, EC 1.1.5.13). Catalysed by (S)-2-hydroxyglutarate dehydrogenase: lhgO (ACN5XJ_09250).
* Acetyl phosphate <=> Acetyl-CoA. Acetyl-CoA + Orthophosphate <=> CoA + Acetyl phosphate (R00230, EC 2.3.1.8). Catalysed by phosphate acetyltransferase: pta (ACN5XJ_25915).
* Acetate <=> Acetyl-CoA. ATP + Acetate + CoA <=> AMP + Diphosphate + Acetyl-CoA (R00235, EC 6.2.1.1). Catalysed by acetyl-CoA synthetase: mbcS (ACN5XJ_12200), acsA (ACN5XJ_23930).
* 10-Formyltetrahydrofolate <=> 5,10-Methenyltetrahydrofolate. 5,10-Methenyltetrahydrofolate + H2O <=> 10-Formyltetrahydrofolate + H+ (R01655, EC 3.5.4.9). Catalysed by methylenetetrahydrofolate dehydrogenase (NADP+) / methenyltetrahydrofolate cyclohydrolase: folD (ACN5XJ_10395).
* 5,10-Methenyltetrahydrofolate <=> 5,10-Methylenetetrahydrofolate. 5,10-Methylenetetrahydrofolate + NADP+ <=> 5,10-Methenyltetrahydrofolate + NADPH (R01220, EC 1.5.1.5). Catalysed by methylenetetrahydrofolate dehydrogenase (NADP+) / methenyltetrahydrofolate cyclohydrolase: folD.
* D-Galactonate <=> 2-Dehydro-3-deoxy-D-galactonate. D-Galactonate <=> 2-Dehydro-3-deoxy-D-galactonate + H2O (R03033, EC 4.2.1.6). Catalysed by galactonate dehydratase: dgoD (ACN5XJ_18040).
* L-Aspartate <=> 4-Phospho-L-aspartate. ATP + L-Aspartate <=> ADP + 4-Phospho-L-aspartate (R00480, EC 2.7.2.4). Catalysed by aspartate kinase: dapG (ACN5XJ_20535).
* 4-Phospho-L-aspartate <=> L-Aspartate 4-semialdehyde. L-Aspartate 4-semialdehyde + Orthophosphate + NADP+ <=> 4-Phospho-L-aspartate + NADPH + H+ (R02291, EC 1.2.1.11). Catalysed by aspartate-semialdehyde dehydrogenase: asd (ACN5XJ_20540).
* Sulfate <=> Adenylyl sulfate. ATP + Sulfate <=> Diphosphate + Adenylyl sulfate (R00529, EC 2.7.7.4). Catalysed by sulfate adenylyltransferase: sat (ACN5XJ_24520).
* Adenylyl sulfate <=> 3'-Phosphoadenylyl sulfate. ATP + Adenylyl sulfate <=> ADP + 3'-Phosphoadenylyl sulfate (R00509, EC 2.7.1.25). Catalysed by adenylylsulfate kinase: cysC (ACN5XJ_24515).
* Sulfite <=> Hydrogen sulfide. Hydrogen sulfide + 3 NADP+ + 3 H2O <=> Sulfite + 3 NADPH + 3 H+ (R00858, EC 1.8.1.2). Catalysed by sulfite reductase (NADPH) hemoprotein beta-component: cysI (ACN5XJ_15670).
* Glycolaldehyde <=> Glycolate. Glycolaldehyde + NAD+ + H2O <=> Glycolate + NADH + H+ (R01333, EC 1.2.1.21). Catalysed by lactaldehyde dehydrogenase / glycolaldehyde dehydrogenase: aldA (ACN5XJ_11195).
* Pyruvate <=> Acetyl-CoA. Pyruvate + CoA + NAD+ <=> Acetyl-CoA + CO2 + NADH + H+ (R00209, EC 1.2.1.104). Catalysed by dihydrolipoyl dehydrogenase: lpdA (ACN5XJ_06865), lpdA (ACN5XJ_09410), lpdA (ACN5XJ_22055).
* L-Glutamate <=> L-Glutamine. 2 L-Glutamate + NADP+ <=> L-Glutamine + 2-Oxoglutarate + NADPH + H+ (R00114, EC 1.4.1.13). Catalysed by glutamate synthase (NADPH) large chain: gltB.
* 2-Oxoglutarate <=> Succinyl-CoA. 2-Oxoglutarate + CoA + NAD+ <=> Succinyl-CoA + CO2 + NADH + H+ (R08549, EC 1.2.1.105). Catalysed by 2-oxoglutarate dehydrogenase E1 component: sucA (ACN5XJ_14645); dihydrolipoyl dehydrogenase: lpdA; 2-oxoglutarate dehydrogenase E2 component (dihydrolipoamide succinyltransferase): odhB (ACN5XJ_14640).
* 4-Aminobutanoate <=> Succinate semialdehyde. 4-Aminobutanoate + 2-Oxoglutarate <=> Succinate semialdehyde + L-Glutamate (R01648, EC 2.6.1.19). Catalysed by 4-aminobutyrate aminotransferase / (S)-3-amino-2-methylpropionate transaminase / 5-aminovalerate transaminase: gabT.
* L-Glutamyl-tRNA(Glu) <=> (S)-4-Amino-5-oxopentanoate. L-Glutamyl-tRNA(Glu) + NADPH + H+ <=> (S)-4-Amino-5-oxopentanoate + tRNA(Glu) + NADP+ (R04109, EC 1.2.1.70). Catalysed by glutamyl-tRNA reductase: hemA (ACN5XJ_23300).
* 5-Aminolevulinate <=> Porphobilinogen. 2 5-Aminolevulinate <=> Porphobilinogen + 2 H2O (R00036, EC 4.2.1.24). Catalysed by porphobilinogen synthase: hemB (ACN5XJ_23280).
* Porphobilinogen <=> Hydroxymethylbilane. 4 Porphobilinogen + H2O <=> Hydroxymethylbilane + 4 Ammonia (R00084, EC 2.5.1.61). Catalysed by hydroxymethylbilane synthase: hemC (ACN5XJ_23290).
* Uroporphyrinogen III <=> Precorrin 2. 2 S-Adenosyl-L-methionine + Uroporphyrinogen III <=> 2 S-Adenosyl-L-homocysteine + Precorrin 2 (R03194, EC 2.1.1.107). Catalysed by uroporphyrin-III C-methyltransferase: cobA (ACN5XJ_05905), cobA (ACN5XJ_13060), cobA (ACN5XJ_24510).
* Isocitrate <=> Glyoxylate. Isocitrate <=> Succinate + Glyoxylate (R00479, EC 4.1.3.1). Catalysed by isocitrate/methylisocitrate lyase: aceA (ACN5XJ_03265).
* D-Lysine <=> 6-Amino-2-oxohexanoate. D-Lysine + 2-Oxo acid <=> 6-Amino-2-oxohexanoate + D-Amino acid (R02851, EC 2.6.1.21). Catalysed by D-alanine transaminase: dat (ACN5XJ_20010).
* L-Serine <=> O-Acetyl-L-serine. L-Serine + Acetyl-CoA <=> O-Acetyl-L-serine + CoA (R00586, EC 2.3.1.30). Catalysed by serine O-acetyltransferase: cysE (ACN5XJ_00565).
* Hydrogen sulfide + O-Acetyl-L-serine <=> Acetate + L-Cysteine. O-Acetyl-L-serine + Hydrogen sulfide <=> L-Cysteine + Acetate (R00897, EC 2.5.1.47). Catalysed by cysteine synthase: cysK (ACN5XJ_00465), cysK (ACN5XJ_24070).
* 2-Phospho-D-glycerate <=> 3-Phospho-D-glycerate (R01518, EC 5.4.2.11). Catalysed by 2,3-bisphosphoglycerate-dependent phosphoglycerate mutase: gpmA (ACN5XJ_02855).
* Urea <=> HCO3- + Ammonia. Urea + 2 H2O <=> HCO3- + 2 Ammonia (R13420, EC 3.5.1.5). Catalysed by urease subunit alpha: ureC (ACN5XJ_15005); urease subunit beta: ACN5XJ_15010.
* Ammonia <=> L-Glutamine. ATP + L-Glutamate + Ammonia <=> ADP + Orthophosphate + L-Glutamine (R00253, EC 6.3.1.2). Catalysed by glutamine synthetase: glnA (ACN5XJ_20335).
* beta-D-Glucose <=> D-Glucono-1,5-lactone. beta-D-Glucose + NAD+ <=> D-Glucono-1,5-lactone + NADH + H+ (R01520, EC 1.1.1.47). Catalysed by glucose 1-dehydrogenase: gdh (ACN5XJ_04295), gdh (ACN5XJ_05340), gdh (ACN5XJ_16900).
* beta-D-Glucose <=> D-Glucono-1,5-lactone. beta-D-Glucose + NADP+ <=> D-Glucono-1,5-lactone + NADPH + H+ (R01521, EC 1.1.1.47). Catalysed by glucose 1-dehydrogenase: gdh.
* myo-Inositol <=> 2,4,6/3,5-Pentahydroxycyclohexanone. myo-Inositol + NAD+ <=> 2,4,6/3,5-Pentahydroxycyclohexanone + NADH + H+ (R01183, EC 1.1.1.18). Catalysed by myo-inositol 2-dehydrogenase / D-chiro-inositol 1-dehydrogenase: iolG (ACN5XJ_02525).
* 2-Deoxy-5-keto-D-gluconic acid <=> 2-Deoxy-5-keto-D-gluconic acid 6-phosphate. 2-Deoxy-5-keto-D-gluconic acid + ATP <=> 2-Deoxy-5-keto-D-gluconic acid 6-phosphate + ADP (R05661, EC 2.7.1.92). Catalysed by 5-dehydro-2-deoxygluconokinase: iolC (ACN5XJ_02530).
* L-Homoserine <=> O-Phospho-L-homoserine. ATP + L-Homoserine <=> ADP + O-Phospho-L-homoserine (R01771, EC 2.7.1.39). Catalysed by homoserine kinase: thrB (ACN5XJ_24745).
* (S)-Lactaldehyde <=> (S)-Lactate. (S)-Lactaldehyde + NAD+ + H2O <=> (S)-Lactate + NADH + H+ (R01446, EC 1.2.1.22). Catalysed by lactaldehyde dehydrogenase / glycolaldehyde dehydrogenase: aldA.
* N-Succinyl-LL-2,6-diaminoheptanedioate <=> LL-2,6-Diaminoheptanedioate. N-Succinyl-LL-2,6-diaminoheptanedioate + H2O <=> Succinate + LL-2,6-Diaminoheptanedioate (R02734, EC 3.5.1.18). Catalysed by succinyl-diaminopimelate desuccinylase: pepV (ACN5XJ_24080).
* LL-2,6-Diaminoheptanedioate <=> meso-2,6-Diaminoheptanedioate (R02735, EC 5.1.1.7). Catalysed by diaminopimelate epimerase: dapF (ACN5XJ_24720).
* O-Phospho-L-serine <=> 3-Phosphonooxypyruvate. O-Phospho-L-serine + 2-Oxoglutarate <=> 3-Phosphonooxypyruvate + L-Glutamate (R04173, EC 2.6.1.52). Catalysed by phosphoserine aminotransferase: serC (ACN5XJ_03020).
* 2,3,4,5-Tetrahydrodipicolinate <=> (2S,4S)-4-Hydroxy-2,3,4,5-tetrahydrodipicolinate. 2,3,4,5-Tetrahydrodipicolinate + NAD+ + H2O <=> (2S,4S)-4-Hydroxy-2,3,4,5-tetrahydrodipicolinate + NADH + H+ (R04198, EC 1.17.1.8). Catalysed by 4-hydroxy-tetrahydrodipicolinate reductase: dapB (ACN5XJ_07045).
* 2,3,4,5-Tetrahydrodipicolinate <=> (2S,4S)-4-Hydroxy-2,3,4,5-tetrahydrodipicolinate. 2,3,4,5-Tetrahydrodipicolinate + NADP+ + H2O <=> (2S,4S)-4-Hydroxy-2,3,4,5-tetrahydrodipicolinate + NADPH + H+ (R04199, EC 1.17.1.8). Catalysed by 4-hydroxy-tetrahydrodipicolinate reductase: dapB.
* Urea-1-carboxylate <=> CO2. Urea-1-carboxylate + H2O <=> 2 CO2 + 2 Ammonia (R00005, EC 3.5.1.54). Catalysed by allophanate hydrolase: atzF (ACN5XJ_04955).
* 3-Hydroxy-5-oxohexanoate <=> 3-Hydroxy-5-oxohexanoyl-CoA. 3-Hydroxy-5-oxohexanoate + Acetyl-CoA <=> 3-Hydroxy-5-oxohexanoyl-CoA + Acetate (R07832, EC 2.8.3.8). Catalysed by acetate CoA/acetoacetate CoA-transferase alpha subunit: ACN5XJ_20040.
* 1D-chiro-Inositol <=> 1-Keto-D-chiro-inositol. 1D-chiro-Inositol + NAD+ <=> 1-Keto-D-chiro-inositol + NADH + H+ (R09951, EC 1.1.1.369). Catalysed by myo-inositol 2-dehydrogenase / D-chiro-inositol 1-dehydrogenase: iolG.
* Methanesulfonic acid <=> Sulfite. Methanesulfonic acid + Reduced FMN + Oxygen <=> FMN + Sulfite + H2O + Formaldehyde (R10206, EC 1.14.14.34, 1.14.14.5). Catalysed by alkanesulfonate monooxygenase: ssuD (ACN5XJ_04470), ssuD (ACN5XJ_14570), ssuD (ACN5XJ_23435).

This pathway is Microbial metabolism in diverse environments - Priestia sp. MF3.
KEGG pathway prie01120
Class: Pathway map

[Modules complete in this genome]
* Formaldehyde assimilation, ribulose monophosphate pathway (M00345)
* Pentose phosphate pathway, non-oxidative phase, fructose-6P => ribose-5P (M00007)
* Assimilatory nitrate reduction, nitrate => ammonia (M00531)
* Phosphate acetyltransferase-acetate kinase pathway, acetyl-CoA => acetate (M00579)
* Pentose phosphate pathway, archaea, fructose-6P => ribose-5P (M00580)
